Nucleotide interconversion in Prevotella pallens ATCC 700821
Subsystem of Prevotella_pallens_ATCC_700821 (opencobra/cobratoolbox), a genome-scale metabolic model of Prevotella pallens ATCC 700821. It holds 64 reactions and 27 genes.

1. 2,3-Cyclic UMP 3-nucleotidohydrolase (23PDE2)
   H2O + 2',3'-cyclic UMP(1-) → H+ + 3'-UMP(2-)  (cytosol)
   Genes: g.28900.CDS.1056

2. 2,3-Cyclic CMP 3-nucleotidohydrolase (23PDE4)
   H2O + 2,3-Cyclic CMP → H+ + 3-cmp  (cytosol)
   Genes: g.28900.CDS.1056

3. 2,3-Cyclic AMP 3-nucleotidohydrolase (23PDE7)
   H2O + 2,3-Cyclic AMP → H+ + 3'-AMP(2-)  (cytosol)
   Genes: g.28900.CDS.1056

4. 2,3-Cyclic GMP 3-nucleotidohydrolase (23PDE9)
   H2O + 2,3-Cyclic GMP → H+ + 3-GMP  (cytosol)
   Genes: g.28900.CDS.1056

5. deoxycytidine kinase (ADAD)
   ATP + Deoxycytidine ⇌ H+ + ADP + dCMP  (cytosol)

6. cytidylate kinase (dCMP) (CYTK2), EC 2.7.4.13, 2.7.4.14, 2.7.4.25
   ATP + dCMP ⇌ ADP + dCDP  (cytosol)
   Genes: g.28900.CDS.1041 or g.28900.CDS.1794

7. adenylate kinase (dCTP) (ADK8)
   AMP + dCTP ⇌ ADP + dCDP  (cytosol)
   Genes: 997353.4.peg.1683

8. nucleoside-diphosphate kinase (ATP:dCDP) (NDPK7), EC 2.7.4.6
   ATP + dCDP ⇌ ADP + dCTP  (cytosol)

9. adenylate kinase (ADK1), EC 2.7.4.3
   ATP + AMP ⇌ 2 ADP  (cytosol)
   Genes: 997353.4.peg.1683

10. adentylate kinase (GTP) (ADK3), EC 2.7.4.10, 2.7.4.4
   AMP + GTP ⇌ ADP + GDP  (cytosol)
   Genes: 997353.4.peg.1683

11. ADPribose diphosphatase (ADPRDP), EC 3.6.1.13
   H2O + ADPribose → 2 H+ + AMP + alpha-D-Ribose 5-phosphate  (cytosol)

12. adenylosuccinate synthase (ADSS), EC 6.3.4.4
   GTP + L-aspartate(1-) + IMP → 2 H+ + phosphate + GDP + N6-(1,2-Dicarboxyethyl)-AMP  (cytosol)
   Genes: 997353.4.peg.1307

13. 3',5'-bisphosphate nucleotidase (BPNT), EC 3.1.3.7, 3.1.3.97
   H2O + adenosine 3',5'-bismonophosphate(4-) → phosphate + AMP  (cytosol)
   Genes: unknown gene

14. ATPcytidine 5-phosphotransferase (CYTDK1), EC 2.7.1.213, 2.7.1.48
   ATP + Cytidine → H+ + ADP + CMP  (cytosol)
   Genes: g.28900.CDS.1594 or g.28900.CDS.707

15. cytidine kinase (GTP) (CYTDK2), EC 2.7.1.213, 2.7.1.48
   GTP + Cytidine → H+ + GDP + CMP  (cytosol)
   Genes: g.28900.CDS.707 or g.28900.CDS.1594

16. cytidylate kinase (CMP) (CYTK1), EC 2.7.4.14, 2.7.4.25
   ATP + CMP ⇌ ADP + CDP  (cytosol)
   Genes: g.28900.CDS.1794 or g.28900.CDS.1041

17. adenylate kinase (CTP) (ADK5)
   AMP + CTP ⇌ ADP + CDP  (cytosol)
   Genes: 997353.4.peg.1683

18. nucleoside-diphosphate kinase (ATP:CDP) (NDPK3), EC 2.7.4.6
   ATP + CDP ⇌ ADP + CTP  (cytosol)

19. ribonucleoside-triphosphate reductase (CTP) (RNTR3), EC 1.17.4.2
   CTP + Reduced thioredoxin → H2O + dCTP + Oxidized thioredoxin  (cytosol)
   Genes: g.28900.CDS.2503

20. deoxyuridine kinase (ATP:Deoxyuridine) (DURIK1), EC 2.7.1.145, 2.7.1.21
   ATP + Deoxyuridine → H+ + ADP + dUMP  (cytosol)
   Genes: g.28900.CDS.1366

21. thymidylate synthase (TMDS), EC 2.1.1.45
   dUMP + 5,10-Methylenetetrahydrofolate → 7,8-Dihydrofolate + dTMP  (cytosol)
   Genes: g.28900.CDS.1381

22. dTMP kinase (DTMPK), EC 2.7.4.12, 2.7.4.13, 2.7.4.9
   ATP + dTMP → ADP + dTDP  (cytosol)
   Genes: unknown gene

23. adenylate kinase (dTTP) (ADK10)
   AMP + dTTP ⇌ ADP + dTDP  (cytosol)
   Genes: 997353.4.peg.1683

24. nucleoside-diphosphate kinase (ATP:dTDP) (NDPK4), EC 2.7.4.6
   ATP + dTDP ⇌ ADP + dTTP  (cytosol)

25. Nucleoside triphosphate pyrophosphorylase (dttp) (NTPP7), EC 3.6.1.19, 3.6.1.9
   H2O + dTTP → H+ + Diphosphate + dTMP  (cytosol)

26. ATP:dUMP phosphotransferase (URIDK3)
   ATP + dUMP ⇌ ADP + dUDP  (cytosol)
   Genes: g.28900.CDS.331 or g.28900.CDS.862

27. adenylate kinase (dUTP) (ADK11)
   AMP + dUTP ⇌ ADP + dUDP  (cytosol)
   Genes: 997353.4.peg.1683

28. Nucleoside-diphosphate kinase (ATP:dUDP) (NDPK6), EC 2.7.4.6
   ATP + dUDP ⇌ ADP + dUTP  (cytosol)

29. deoxyuridine phosphorylase (DURIPP), EC 2.4.2.1, 2.4.2.2, 2.4.2.3
   phosphate + Deoxyuridine ⇌ 2-Deoxy-D-ribose 1-phosphate + uracil  (cytosol)
   Genes: g.28900.CDS.1164 or g.28900.CDS.856

30. IMP dehydrogenase (IMPD), EC 1.1.1.205
   H2O + NAD+ + IMP → H+ + NADH + Xanthosine 5'-phosphate  (cytosol)
   Genes: 997353.4.peg.657

31. GMP synthase (GMPS2), EC 6.3.5.2
   H2O + ATP + L-glutamine + Xanthosine 5'-phosphate → 2 H+ + L-glutamate(1-) + AMP + Diphosphate + GMP  (cytosol)
   Genes: 997353.4.peg.772

32. guanylate kinase (GMP:ATP) (GK1), EC 2.7.4.8
   ATP + GMP ⇌ ADP + GDP  (cytosol)
   Genes: g.28900.CDS.862 or g.28900.CDS.862

33. guanylate kinase (GMPdATP) (GK2), EC 2.7.4.8
   dATP + GMP ⇌ GDP + dADP  (cytosol)
   Genes: g.28900.CDS.862

34. adenylate kinase (dATP) (ADK7)
   AMP + dATP ⇌ ADP + dADP  (cytosol)
   Genes: 997353.4.peg.1683

35. Nucleoside-diphosphate kinase (ATP:dADP) (NDPK8), EC 2.7.4.6
   ATP + dADP ⇌ ADP + dATP  (cytosol)

36. ATP:AMP phosphotransferase Purine metabolism EC:2.7.4.11 (r0345)
   ATP + dAMP(2-) ⇌ ADP + dADP  (cytosol)
   Genes: g.28900.CDS.1925

37. 5'-nucleotidase (GMP) (NTD9), EC 3.1.3.5
   H2O + GMP → phosphate + Guanosine  (cytosol)
   Genes: g.28900.CDS.1411 or g.28900.CDS.1056 or g.28900.CDS.1622

38. 5'-nucleotidase (XMP) (NTD10), EC 3.1.3.5
   H2O + Xanthosine 5'-phosphate → phosphate + xanthosine  (cytosol)
   Genes: g.28900.CDS.1622 or g.28900.CDS.1056 or g.28900.CDS.1411

39. purine-nucleoside phosphorylase (Xanthosine) (PUNP7), EC 2.4.2.-, 2.4.2.1
   phosphate + xanthosine ⇌ Xanthine + alpha-D-Ribose 1-phosphate  (cytosol)
   Genes: g.28900.CDS.856 or g.28900.CDS.1164

40. purine-nucleoside phosphorylase (Adenosine) (PUNP1), EC 2.4.2.1
   phosphate + Adenosine ⇌ Adenine + alpha-D-Ribose 1-phosphate  (cytosol)
   Genes: g.28900.CDS.1164 or g.28900.CDS.856

41. nucleoside-diphosphate kinase (ATP:GDP) (NDPK1), EC 2.7.4.6
   ATP + GDP ⇌ ADP + GTP  (cytosol)

42. nucleoside-diphosphate kinase (ATP:UDP) (NDPK2), EC 2.7.4.6
   ATP + UDP ⇌ ADP + UTP  (cytosol)

43. CTP synthase (NH3) (CTPS1), EC 6.3.4.2
   Ammonium + ATP + UTP → 2 H+ + ADP + phosphate + CTP  (cytosol)
   Genes: g.28900.CDS.1466

44. UTPcytidine 5-phosphotransferase (CYTDK4)
   UTP + Cytidine → H+ + CMP + UDP  (cytosol)
   Genes: g.28900.CDS.1594 or g.28900.CDS.707

45. ribonucleoside-triphosphate reductase (UTP) (RNTR4), EC 1.17.4.2
   UTP + Reduced thioredoxin → H2O + dUTP + Oxidized thioredoxin  (cytosol)
   Genes: g.28900.CDS.2503

46. Uridine triphosphate:AMP phosphotransferase (UTPATPT)
   AMP + UTP ⇌ ADP + UDP  (cytosol)
   Genes: 997353.4.peg.1683

47. 5'-nucleotidase (AMP) (NTD7), EC 3.1.3.5
   H2O + AMP → phosphate + Adenosine  (cytosol)
   Genes: g.28900.CDS.1622 or g.28900.CDS.1056 or g.28900.CDS.1411

48. adenosine kinase (ADNK1), EC 2.7.1.20, 2.7.1.74
   ATP + Adenosine → H+ + ADP + AMP  (cytosol)
   Genes: g.28900.CDS.1922

49. guanosine-3,5-bis(diphosphate) 3-diphosphatase (PPGPPDP), EC 3.1.7.2
   H2O + Guanosine 3,5-bis(diphosphate) → Diphosphate + GDP  (cytosol)
   Genes: g.28900.CDS.790

50. ribonucleoside-triphosphate reductase (ATP) (RNTR1), EC 1.17.4.2
   ATP + Reduced thioredoxin → H2O + dATP + Oxidized thioredoxin  (cytosol)
   Genes: g.28900.CDS.2503

51. ribonucleoside-triphosphate reductase (GTP) (RNTR2), EC 1.17.4.2
   GTP + Reduced thioredoxin → H2O + dGTP + Oxidized thioredoxin  (cytosol)
   Genes: g.28900.CDS.2503

52. adenylate kinase (dGTP) (ADK9)
   AMP + dGTP ⇌ ADP + dGDP  (cytosol)
   Genes: 997353.4.peg.1683

53. deoxyguanylate kinase (dGMP:ATP) (DGK1), EC 2.7.4.12, 2.7.4.13, 2.7.4.8
   ATP + dGMP ⇌ ADP + dGDP  (cytosol)
   Genes: g.28900.CDS.862 or g.28900.CDS.862

54. Nucleoside-diphosphate kinase (ATP:dGDP) (NDPK5), EC 2.7.4.6
   ATP + dGDP ⇌ ADP + dGTP  (cytosol)

55. Nucleoside triphosphate tripolyhydrolase (NTPTP1), EC 3.1.5.1
   H2O + dGTP → triphosphate(5-) + Deoxyguanosine  (cytosol)
   Genes: g.28900.CDS.1831 or g.28900.CDS.360

56. ATP:deoxyguanosine 5-phosphotransferase Purine metabolism EC:2.7.1.113 (r0456)
   ATP + Deoxyguanosine → H+ + ADP + dGMP  (cytosol)
   Genes: ((g.28900.CDS.1978 or g.28900.CDS.2114) and (g.28900.CDS.1978 or g.28900.CDS.2114)) or (g.28900.CDS.2114 or g.28900.CDS.1978)

57. 5'-nucleotidase (dGMP) (NTD8), EC 3.1.3.5, 3.1.3.89
   H2O + dGMP → phosphate + Deoxyguanosine  (cytosol)
   Genes: g.28900.CDS.1411 or g.28900.CDS.1622 or g.28900.CDS.1056

58. adenylate kinase (Inorganic triphosphate) (ADK2), EC 2.7.4.3
   AMP + triphosphate(5-) ⇌ ADP + Diphosphate  (cytosol)
   Genes: g.28900.CDS.1925

59. thymidine kinase (ATP:thymidine) (TMDK1), EC 2.7.1.145, 2.7.1.21
   ATP + Thymidine → H+ + ADP + dTMP  (cytosol)
   Genes: g.28900.CDS.1366

60. UMP kinase (UMPK), EC 2.7.4.14, 2.7.4.22, 2.7.4.4
   ATP + UMP ⇌ ADP + UDP  (cytosol)
   Genes: 997353.4.peg.811

61. ITPcytidine 5-phosphotransferase (CYTDK3)
   Cytidine + ITP(3-) → H+ + CMP + IDP(3-)  (cytosol)
   Genes: g.28900.CDS.1794 or g.28900.CDS.1041

62. nucleoside-diphosphate kinase (ATP:IDP) (NDPK9), EC 2.7.4.6
   ATP + IDP(3-) ⇌ ADP + ITP(3-)  (cytosol)

63. deoxyadenosine kinase (DADNK), EC 2.7.1.145, 2.7.1.74, 2.7.1.76
   ATP + 2-deoxyadenosine → H+ + ADP + dAMP(2-)  (cytosol)
   Genes: (g.28900.CDS.2114 or g.28900.CDS.1978) and (g.28900.CDS.1978 or g.28900.CDS.2114)

64. 5'-nucleotidase (dAMP) (NTD6), EC 3.1.3.5, 3.1.3.89
   H2O + dAMP(2-) → phosphate + 2-deoxyadenosine  (cytosol)
   Genes: g.28900.CDS.1056 or g.28900.CDS.1622 or g.28900.CDS.1411